One subsystem of 168.12 (emmamglass/Bacterial_Pathogens_GENRE_Database), a genome-scale metabolic model of Treponema pallidum subsp. pertenue: 4 reactions and 4 genes.
The model file names no subsystems; reactions are grouped by the subsystem or pathway that their identifiers have in BiGG, VMH, KEGG or MetaCyc, so a group may be only a fragment of its pathway.
Gene identifiers with a prefix, such as tpa:TP_1027, appear to be sequence matches in KEGG and can belong to other species.

- Ribose 1-phosphate + 5-FU => 5-Fluorouridine + Phosphate in the cytosol. 5-fluorouridine:phosphate alpha-D-ribosyltransferase (EC 2.4.2.3), encoded by tpa:TP_1027.
- ATP + 5-Fluorouridine <=> 5-Fluorouridine monophosphate + ADP + H+ in the cytosol. ATP:5-fluorouridine 5'-phosphotransferase (EC 2.7.1.48), encoded by tpc:TPECDC2_0667.
- 5'-Deoxy-5-fluorocytidine + H2O + H+ <=> Doxifluridine + NH3 in the cytosol. 5'-deoxy-5-fluorocytidine aminohydrolase (EC 3.5.4.5), encoded by dau:Daud_2046.
- 6-Thioinosine 5'-monophosphate + H2O + NAD <=> 6-Thioxanthine 5'-monophosphate + NADH + H+ in the cytosol. 6-thioinosine 5'-monophosphate:NAD+ oxidoreductase (EC 1.1.1.205), encoded by aps:CFPG_756.

Genes: tpa:TP_1027, dau:Daud_2046, aps:CFPG_756, tpc:TPECDC2_0667

Subsystem: Drug metabolism - other enzymes